A KEGG organism pathway
Organism: Arthrobacter sp. ERGS1:01 (Prokaryotes > Bacteria > Actinomycetota > Arthrobacter)
Derived from the reference map by orthology, which does not show that the pathway is active here.

Reaction sequence 1
(1) L-Glutamyl-tRNA(Glu) => (S)-4-Amino-5-oxopentanoate. L-Glutamyl-tRNA(Glu) + NADPH + H+ <=> (S)-4-Amino-5-oxopentanoate + tRNA(Glu) + NADP+ (R04109, EC 1.2.1.70). Catalysed by glutamyl-tRNA reductase: AL755_16880.
(2) (S)-4-Amino-5-oxopentanoate => 5-Aminolevulinate. 5-Aminolevulinate <=> (S)-4-Amino-5-oxopentanoate (R02272, EC 5.4.3.8). Catalysed by glutamate-1-semialdehyde 2,1-aminomutase: AL755_16840.
(3) 5-Aminolevulinate => Porphobilinogen. 2 5-Aminolevulinate <=> Porphobilinogen + 2 H2O (R00036, EC 4.2.1.24). Catalysed by porphobilinogen synthase: AL755_16845.
(4) Porphobilinogen => Hydroxymethylbilane. 4 Porphobilinogen + H2O <=> Hydroxymethylbilane + 4 Ammonia (R00084, EC 2.5.1.61). Catalysed by hydroxymethylbilane synthase: AL755_16855.
(5) Hydroxymethylbilane => Uroporphyrinogen III. Hydroxymethylbilane <=> Uroporphyrinogen III + H2O (R03165, EC 4.2.1.75). Catalysed by uroporphyrinogen-III synthase: AL755_06295.
(6) Uroporphyrinogen III => Precorrin 2. 2 S-Adenosyl-L-methionine + Uroporphyrinogen III <=> 2 S-Adenosyl-L-homocysteine + Precorrin 2 (R03194, EC 2.1.1.107). Catalysed by uroporphyrin-III C-methyltransferase / precorrin-2 dehydrogenase / sirohydrochlorin ferrochelatase: AL755_19470; uroporphyrin-III C-methyltransferase: AL755_06300.
(7) Precorrin 2 => Sirohydrochlorin. Precorrin 2 + NAD+ <=> Sirohydrochlorin + NADH + H+ (R03947, EC 1.3.1.76). Catalysed by uroporphyrin-III C-methyltransferase / precorrin-2 dehydrogenase / sirohydrochlorin ferrochelatase: AL755_19470.
(8) Sirohydrochlorin => Siroheme. Siroheme + 2 H+ <=> Fe2+ + Sirohydrochlorin (R02864, EC 4.99.1.4). Catalysed by uroporphyrin-III C-methyltransferase / precorrin-2 dehydrogenase / sirohydrochlorin ferrochelatase: AL755_19470.

Reaction sequence 2 (genes listed for only part of it)
(1) L-Glutamate => L-Glutamyl-tRNA(Glu). tRNA(Glu) + L-Glutamate + ATP <=> L-Glutamyl-tRNA(Glu) + Diphosphate + AMP (R05578, EC 6.1.1.17). Catalysed by glutamyl-tRNA synthetase: AL755_15150.
(2) L-Glutamyl-tRNA(Glu) => (S)-4-Amino-5-oxopentanoate. Reaction R04109 (AL755_16880), as in step 1 of reaction sequence 1.
(3) (S)-4-Amino-5-oxopentanoate => 5-Aminolevulinate. Reaction R02272 (AL755_16840), as in step 2 of reaction sequence 1.
(4) 5-Aminolevulinate => Porphobilinogen. Reaction R00036 (AL755_16845), as in step 3 of reaction sequence 1.
(5) Porphobilinogen => Hydroxymethylbilane. Reaction R00084 (AL755_16855), as in step 4 of reaction sequence 1.
(6) Hydroxymethylbilane => Uroporphyrinogen III. Reaction R03165 (AL755_06295), as in step 5 of reaction sequence 1.
(7) Uroporphyrinogen III => Coproporphyrinogen III. Reaction R03197. No gene is listed for this step.
(8) Coproporphyrinogen III => Protoporphyrinogen IX. Reaction R03220 or R06895. No gene is listed for this step.
(9) Protoporphyrinogen IX => Protoporphyrin. Protoporphyrinogen IX + 3 Oxygen <=> Protoporphyrin + 3 Hydrogen peroxide (R03222, EC 1.3.3.4). Catalysed by protoporphyrinogen/coproporphyrinogen III oxidase: AL755_16870.
(10) Protoporphyrin => Heme. Protoporphyrin + Fe2+ <=> Heme + 2 H+ (R00310, EC 4.98.1.1). Catalysed by protoporphyrin/coproporphyrin ferrochelatase: AL755_16860.

Reaction sequence 3 (genes listed for only part of it)
(1) L-Glutamyl-tRNA(Glu) => (S)-4-Amino-5-oxopentanoate. Reaction R04109 (AL755_16880), as in step 1 of reaction sequence 1.
(2) (S)-4-Amino-5-oxopentanoate => 5-Aminolevulinate. Reaction R02272 (AL755_16840), as in step 2 of reaction sequence 1.
(3) 5-Aminolevulinate => Porphobilinogen. Reaction R00036 (AL755_16845), as in step 3 of reaction sequence 1.
(4) Porphobilinogen => Hydroxymethylbilane. Reaction R00084 (AL755_16855), as in step 4 of reaction sequence 1.
(5) Hydroxymethylbilane => Uroporphyrinogen III. Reaction R03165 (AL755_06295), as in step 5 of reaction sequence 1.
(6) Uroporphyrinogen III => Coproporphyrinogen III. Reaction R03197. No gene is listed for this step.
(7) Coproporphyrinogen III => Coproporphyrin III. Coproporphyrinogen III + 3 Oxygen <=> Coproporphyrin III + 3 Hydrogen peroxide (R04178, EC 1.3.3.15). Catalysed by protoporphyrinogen/coproporphyrinogen III oxidase: AL755_16870.
(8) Coproporphyrin III => Fe-coproporphyrin III. Fe-coproporphyrin III + 2 H+ <=> Coproporphyrin III + Fe2+ (R11329, EC 4.99.1.9). Catalysed by protoporphyrin/coproporphyrin ferrochelatase: AL755_16860.
(9) Fe-coproporphyrin III => Heme. Reaction R11522. No gene is listed for this step.

Further reactions
  Protoporphyrin => Magnesium protoporphyrin. ATP + Protoporphyrin + Magnesium cation + H2O <=> ADP + Orthophosphate + Magnesium protoporphyrin + 2 H+ (R03877, EC 6.6.1.1). Catalysed by magnesium chelatase subunit I: AL755_10235.
  Heme => Heme O. Heme + H2O + trans,trans-Farnesyl diphosphate <=> Heme O + Diphosphate (R07411, EC 2.5.1.141). Catalysed by heme o synthase: AL755_11430.
  Heme O => Heme A. Heme O + H2O + 2 Acceptor <=> Heme A + 2 Reduced acceptor (R07412, EC 1.17.99.9). Catalysed by heme a synthase: AL755_11435.
  Heme => Biliverdin + Fe2+. Heme + 6 Reduced ferredoxin + 3 Oxygen + 6 H+ <=> Biliverdin + Fe2+ + CO + 6 Oxidized ferredoxin + 3 H2O (R11579, EC 1.14.15.20). Catalysed by heme oxygenase (biliverdin-producing, ferredoxin): AL755_21125.

Name of this pathway: Porphyrin metabolism - Arthrobacter sp. ERGS1:01
KEGG pathway are00860
Class: Metabolism > Metabolism of cofactors and vitamins

Porphyrins are a group of chemical compounds with the backbone ring structure consisting of four linked pyrrole units. Metal complexes of porphyrins, as well as those of corrinoids with the one-carbon shorter ring structure, play important biological roles. They include iron-containing heme, magnesium-containing chlorophyll, nickel-containing coenzyme F430 and cobalt-containing cobamide (such as vitamin B12 coenzyme) as shown in this map.

Modules complete in this genome
  Siroheme biosynthesis, glutamyl-tRNA => siroheme (M00846)
